One subsystem of Path2Models BMID000000141452, a genome-scale metabolic model of Desulfovibrio salexigens (strain ATCC 14822 / DSM 2638 / NCIB 8403 / VKM B-1763): 8 reactions and 17 genes.
The model assigns no subsystems; reactions are grouped by the KEGG pathway of their KEGG reaction, so a group may be only a fragment of its pathway. Arrows are two-way because the pipeline did not curate directions.

- H(+) + beta-D-glucose 6-phosphate(2-) + ADP ⇌ ATP + D-glucopyranose in the intracellular. ATP:D-glucose 6-phosphotransferase (EC 2.7.1.1, 2.7.1.2), encoded by Desal_2459.
- H(+) + dTDP-4-dehydro-6-deoxy-L-mannose(2-) + NADPH ⇌ NADP(+) + dTDP-6-deoxy-beta-L-mannose in the intracellular. dTDP-6-deoxy-L-talose:NADP+ 4-oxidoreductase (EC 1.1.1.133, 1.1.1.134), encoded by Desal_0553 or Desal_1644 or MetaCyc_GHES_561_MONOMER or MetaCyc_GHES_1670_MONOMER.
- dTDP-4-dehydro-6-deoxy-L-mannose(2-) ⇌ dTDP-4-dehydro-6-deoxy-alpha-D-glucose in the intracellular. dTDP-4-dehydro-6-deoxy-D-glucose 3,5-epimerase (EC 5.1.3.13), encoded by Desal_1041 or MetaCyc_GHES_1058_MONOMER.
- H2O + dTDP-4-dehydro-6-deoxy-alpha-D-glucose ⇌ dTDP-alpha-D-glucose in the intracellular. dTDPglucose 4,6-hydro-lyase (EC 4.2.1.46), encoded by Desal_1645 or Desal_3777 or MetaCyc_GHES_1671_MONOMER.
- H(+) + diphosphate(3-) + dTDP-alpha-D-glucose ⇌ H(+) + dTTP(3-) + alpha-D-glucose 1-phosphate(2-) in the intracellular. dTTP:alpha-D-glucose-1-phosphate thymidylyltransferase (EC 2.7.7.24, 2.7.7.33), encoded by Desal_2624 or MetaCyc_GHES_264_MONOMER or MetaCyc_GHES_2687_MONOMER.
- beta-D-glucose 6-phosphate(2-) ⇌ alpha-D-glucose 1-phosphate(2-) in the intracellular. alpha-D-Glucose 1-phosphate 1,6-phosphomutase (EC 5.4.2.2, 5.4.2.5), encoded by Desal_0173 or Desal_1293.
- beta-D-glucose 6-phosphate(2-) ⇌ 1D-myo-inositol 3-phosphate(2-) in the intracellular. 1D-myo-inositol-3-phosphate lyase (isomerizing) (EC 5.5.1.4), no gene assigned.
- H2O + 1D-myo-inositol 3-phosphate(2-) ⇌ myo-inositol + phosphate in the intracellular. 1D-myo-Inositol 3-phosphate phosphohydrolase (EC 3.1.3.25), encoded by Desal_1932 or MetaCyc_GHES_1963_MONOMER.

Genes: Desal_2459, Desal_1932, MetaCyc_GHES_1963_MONOMER, Desal_0553, Desal_1644, MetaCyc_GHES_561_MONOMER, MetaCyc_GHES_1670_MONOMER, Desal_1041, MetaCyc_GHES_1058_MONOMER, Desal_1645, Desal_3777, MetaCyc_GHES_1671_MONOMER, Desal_2624, MetaCyc_GHES_264_MONOMER, MetaCyc_GHES_2687_MONOMER, Desal_0173, Desal_1293

Subsystem: Streptomycin biosynthesis